bin4.mdl (vicru93/Community-scale-metabolic-modelling-in-AD): genome-scale metabolic model of an organism or community that the file does not name
File bin4.mdl.xml in the GitHub repository vicru93/Community-scale-metabolic-modelling-in-AD.

The model has 675 reactions, 722 metabolites and 531 genes. Metabolites by compartment: cytosol 654, extracellular space 68.
The model file names no subsystems; reactions are grouped by the subsystem or pathway that their identifiers have in BiGG, VMH, KEGG or MetaCyc, so a group may be only a fragment of its pathway.

Subsystems (reactions, genes):
- Reactions with no subsystem: 80, 181
- Exchange and demand reactions: 69, 0
- Purine metabolism: 43, 33
- Pyrimidine metabolism: 38, 44
- Transport: 31, 19
- Fatty acid biosynthesis: 27, 14
- Glycerophospholipid metabolism: 23, 6
- Arginine and proline metabolism: 20, 22
- Histidine metabolism: 14, 24
- Lipopolysaccharide biosynthesis: 14, 4
- Transport, extracellular: 12, 8
- Porphyrin and chlorophyll metabolism: 12, 0
- Alanine, aspartate and glutamate metabolism: 11, 14
- Glycine, serine and threonine metabolism: 10, 16
- Nicotinate and nicotinamide metabolism: 10, 13
- Transport, Inner Membrane: 10, 5
- Terpenoid backbone biosynthesis: 10, 8
- Cysteine and methionine metabolism: 9, 7
- Phenylalanine, tyrosine and tryptophan biosynthesis: 9, 6
- Valine, leucine and isoleucine biosynthesis: 9, 6
- Glycolysis / Gluconeogenesis: 9, 20
- Ubiquinone and other terpenoid-quinone biosynthesis: 9, 0
- Cofactor and Prosthetic Group Biosynthesis: 8, 2
- One carbon pool by folate: 7, 8
- Cell Envelope Biosynthesis: 6, 4
- Inorganic Ion Transport and Metabolism: 6, 12
- Propanoate metabolism: 6, 14
- Pentose phosphate pathway: 6, 10
- Lysine biosynthesis: 6, 6
- Transport, Mitochondrial: 6, 0
- Pantothenate and CoA biosynthesis: 5, 5
- Peptidoglycan biosynthesis: 5, 4
- Amino sugar and nucleotide sugar metabolism: 5, 5
- biotin biosynthesis I: 5, 5
- Citrate cycle (TCA cycle): 4, 4
- Pentose and glucuronate interconversions: 4, 7
- Valine, leucine and isoleucine degradation: 4, 3
- Folate biosynthesis: 4, 1
- superpathway of chorismate metabolism: 4, 1
- Lysine degradation: 4, 8
- Methane metabolism: 4, 5
- Pyruvate metabolism: 4, 7
- Oxidative Phosphorylation: 3, 2
- Butanoate metabolism: 3, 10
- Nitrogen metabolism: 3, 2
- D-Glutamine and D-glutamate metabolism: 3, 6
- Glutathione metabolism: 3, 3
- Glycerolipid metabolism: 3, 5
- Amino Acid Metabolism: 2, 2
- beta-Alanine metabolism: 2, 4
- Valine, leucine, and isoleucine metabolism: 2, 2
- Cysteine Metabolism: 2, 2
- Taurine and hypotaurine metabolism: 2, 4
- Phenylalanine metabolism: 2, 1
- Riboflavin metabolism: 2, 1
- Galactose metabolism: 2, 6
- Glyoxylate and dicarboxylate metabolism: 2, 4
- Fructose and mannose metabolism: 2, 6
- D-Alanine metabolism: 2, 4
- Vitamin B6 metabolism: 2, 2
- Synthesis and degradation of ketone bodies: 2, 2
- Thiamine metabolism: 2, 2
- long-chain fatty acid activation: 2, 6
- Nucleotide Salvage Pathway: 2, 2
- Transport, Outer Membrane Porin: 2, 0
- Fatty Acid Metabolism: 2, 0
- adenosylcobalamin biosynthesis II (aerobic): 2, 0
- Biosynthesis of siderophore group nonribosomal peptides: 1, 2
- Alternate Carbon Metabolism: 1, 4
- 2-deoxy-D-glucose 6-phosphate degradation: 1, 1
- Selenoamino acid metabolism: 1, 2
- Teichoic acid biosynthesis: 1, 2
- Carbon fixation in photosynthetic organisms: 1, 4
- Purine and Pyrimidine Biosynthesis: 1, 2
- Benzoate degradation: 1, 2
- rubber biosynthesis: 1, 2
- Starch and sucrose metabolism: 1, 2
- superpathway of methylglyoxal degradation: 1, 2
- aerobic respiration I (cytochrome c): 1, 2
- ophiobolin F biosynthesis: 1, 2
- phenylmercury acetate degradation: 1, 2
- Selenocompound metabolism: 1, 1
- 9-decynoate biosynthesis: 1, 2
- Fatty acid activation: 1, 6
- S-methyl-5'-thioadenosine degradation III: 1, 1
- superpathway of branched chain amino acid biosynthesis: 1, 2
- ATP biosynthesis: 1, 10
- Entner-Doudoroff pathway III (semi-phosphorylative): 1, 2
- coenzyme M biosynthesis II: 1, 2
- thioredoxin pathway: 1, 2
- thiazole component of thiamine diphosphate biosynthesis I: 1, 4
- Tryptophan metabolism: 1, 0
- aminopropanol phosphate biosynthesis II: 1, 0
- L-lysine degradation VII: 1, 0
- Citric Acid Cycle: 1, 0
- superpathway of (Kdo)2-lipid A biosynthesis: 1, 0
- (aminomethyl)phosphonate degradation: 1, 0
- Sulfur metabolism: 1, 0
- Cofactor Metabolism: 1, 0
- Threonine and Lysine Metabolism: 1, 0
- iron reduction and absorption: 1, 0
- Fatty Acid Degradation: 1, 0
- L-lysine biosynthesis I: 1, 0
- Fatty acid synthesis: 1, 0

Biomass reaction GramNegativeBiomass: 0.0121667 DNA + 0.544167 Protein + 0.191167 mRNA + 0.00160004 CoA + 0.00160004 ACP + 0.00160004 NAD + 0.00160004 NADP + 0.00160004 K+ + 0.00160004 Mg + 0.00160004 fe3 + 0.00160004 Ca2+ + 0.00160004 Cl- + 0.00160004 Co2+ + 0.00160004 Cu2+ + 0.00160004 FAD + 0.00160004 Fe2+ + 0.00160004 Mn2+ + 0.00160004 Sulfate + 0.00160004 Zn2+ + 0.00160004 Pyridoxal phosphate + 0.00160004 Riboflavin + 0.00160004 S-Adenosyl-L-methionine + 0.00160004 10-Formyltetrahydrofolate + 0.00160004 Tetrahydrofolate + 0.00160004 5-Methyltetrahydrofolate + 0.00160004 GSH + 0.00160004 Heme + 0.00160004 Siroheme + 0.00160004 Spermidine + 0.00160004 Putrescine + 0.00160004 TPP + 0.00160004 Ubiquinone-8 + 0.00160004 2-Demethylmenaquinone 8 + 0.00160004 Menaquinone 8 + 0.00160004 Calomide + 0.0248035 Stearoylcardiolipin (B. subtilis) + 0.0248035 Phosphatidylglycerol dioctadecanoyl + 0.0248035 phosphatidylethanolamine dioctadecanoyl + 0.0320793 Lauroyl-KDO2-lipid IV(A) + 0.0320793 Bactoprenyl diphosphate + 0.0320793 Peptidoglycan polymer (n subunits) + 40 ATP + 40 H2O => 0.00160004 apo-ACP + 39.9984 Phosphate + 0.00160004 Dimethylbenzimidazole + 0.00160004 Cobinamide + 0.0320793 Peptidoglycan polymer (n-1 subunits) + 40 ADP + 40 H+ + Biomass